1261059.4 (emmamglass/bacterialvaginosis_interactions): genome-scale metabolic model of Gardnerella pickettii JCP7659
File 1261059.4.sbml in the GitHub repository emmamglass/bacterialvaginosis_interactions.

The model has 775 reactions, 837 metabolites and 362 genes. Metabolites by compartment: cytosol 723, extracellular 114.
The model file names no subsystems; reactions are grouped by the subsystem or pathway that their identifiers have in BiGG, VMH, KEGG or MetaCyc, so a group may be only a fragment of its pathway.

Subsystems (reactions, genes):
- Exchange and demand reactions: 115, 0
- Reactions with no subsystem: 89, 36
- Transport: 65, 0
- Purine metabolism: 61, 54
- Pyrimidine metabolism: 34, 35
- Fatty acid biosynthesis: 33, 6
- Metabolism of xenobiotics by cytochrome P450: 20, 2
- Glycolysis / Gluconeogenesis: 17, 24
- Phenylalanine, tyrosine and tryptophan biosynthesis: 14, 13
- One carbon pool by folate: 14, 9
- Pentose phosphate pathway: 13, 18
- Amino sugar and nucleotide sugar metabolism: 12, 10
- Cysteine and methionine metabolism: 12, 17
- Glycine, serine and threonine metabolism: 12, 12
- Pantothenate and CoA biosynthesis: 11, 7
- Arginine and proline metabolism: 11, 7
- Nicotinate and nicotinamide metabolism: 10, 13
- Folate biosynthesis: 9, 4
- Starch and sucrose metabolism: 9, 11
- Peptidoglycan biosynthesis: 8, 7
- Alanine, aspartate and glutamate metabolism: 8, 11
- Ubiquinone and other terpenoid-quinone biosynthesis: 7, 3
- Sphingolipid metabolism: 7, 4
- Thiamine metabolism: 7, 5
- Fructose and mannose metabolism: 7, 7
- Porphyrin and chlorophyll metabolism: 6, 9
- Phenylalanine metabolism: 6, 7
- Drug metabolism - other enzymes: 6, 5
- Streptomycin biosynthesis: 6, 8
- Glycerophospholipid metabolism: 6, 4
- Galactose metabolism: 5, 7
- Riboflavin metabolism: 5, 4
- Propanoate metabolism: 5, 6
- Glycerolipid metabolism: 4, 6
- Tyrosine metabolism: 4, 4
- Butanoate metabolism: 4, 3
- Pyruvate metabolism: 4, 4
- Terpenoid backbone biosynthesis: 4, 2
- Vitamin B6 metabolism: 4, 2
- Selenocompound metabolism: 4, 9
- Valine, leucine and isoleucine degradation: 4, 3
- Drug metabolism - cytochrome P450: 4, 2
- Valine, leucine and isoleucine biosynthesis: 3, 3
- Lysine biosynthesis: 3, 6
- Chloroalkane and chloroalkene degradation: 3, 3
- Nitrogen metabolism: 3, 5
- Glyoxylate and dicarboxylate metabolism: 3, 5
- Taurine and hypotaurine metabolism: 3, 2
- D-Glutamine and D-glutamate metabolism: 3, 4
- Citrate cycle (TCA cycle): 2, 3
- Pentose and glucuronate interconversions: 2, 3
- Aminoacyl-tRNA biosynthesis: 2, 3
- Naphthalene degradation: 2, 2
- Fatty Acid Degradation: 2, 2
- Biotin metabolism: 2, 2
- Butirosin and neomycin biosynthesis: 2, 2
- Carbon fixation in photosynthetic organisms: 2, 3
- Inositol phosphate metabolism: 2, 1
- Biosynthesis of unsaturated fatty acids: 2, 1
- Methane metabolism: 2, 2
- Tryptophan metabolism: 2, 2
- Cyanoamino acid metabolism: 2, 1
- D-Alanine metabolism: 2, 3
- Glutathione metabolism: 2, 1
- pyoverdine I biosynthesis: 2, 0
- hypotaurine degradation: 2, 0
- cyanate degradation: 1, 1
- Glycosphingolipid biosynthesis - ganglio series: 1, 2
- Steroid hormone biosynthesis: 1, 1
- enterobacterial common antigen biosynthesis: 1, 1
- base-degraded thiamine salvage: 1, 1
- Biosynthesis of ansamycins: 1, 2
- Sulfur metabolism: 1, 1
- Chlorocyclohexane and chlorobenzene degradation: 1, 1
- Ascorbate and aldarate metabolism: 1, 1
- molybdenum cofactor biosynthesis: 1, 2
- Phenylpropanoid biosynthesis: 1, 1
- superpathway of seleno-compound metabolism: 1, 2
- Histidine metabolism: 1, 1
- N-Glycan biosynthesis: 1, 1
- Limonene and pinene degradation: 1, 1
- Caprolactam degradation: 1, 1
- lactose degradation II: 1, 1
- S-methyl-5'-thioadenosine degradation III: 1, 1
- Retinol metabolism: 1, 1
- Styrene degradation: 1, 1
- Aminobenzoate degradation: 1, 1
- Synthesis and degradation of ketone bodies: 1, 1
- superpathway of ergosterol biosynthesis I: 1, 0
- assimilatory sulfate reduction II: 1, 0
- L-methionine biosynthesis IV (archaea): 1, 0
- superpathway of phospholipid biosynthesis I (bacteria): 1, 0
- indole-3-acetate degradation: 1, 0
- cellulose degradation I (cellulosome): 1, 0
- poly(ribitol phosphate) wall teichoic acid biosynthesis I (B. subtilis): 1, 0
- L-proline biosynthesis II (from arginine): 1, 0
- beta-Alanine metabolism: 1, 0
- iron reduction and absorption: 1, 0
- 1,3-propanediol biosynthesis (engineered): 1, 0
- hydrogen production I: 1, 0

Biomass reaction Biomass Reaction: 0.4 Protein biosynthesis + 0.15 RNA transcription + 0.05 DNA replication + 0.05 Lipid + 0.2 Cell Wall polymer + 0.2 Cofactor Pool + 20 H2O + 20 ATP => Biomass + 20 ADP + 20 Phosphate